AGORA 1.03 Bacillus timonensis 10403023: Oxidative phosphorylation
Organism: Bacillus timonensis 10403023
4 reactions and 8 genes.

reaction | equation | compartment | EC | gene rule | PMID
PPA: Inorganic Diphosphatase | H2O + Diphosphate => H+ + 2 phosphate | cytosol | 3.6.1.1 | g.23344.CDS.736 | -
CYO1b: cytochrome-c oxidase (2 protons) | 2 Ferrocytochrome C + 2 H+ + 0.5 O2 => 2 Ferricytochrome c + H2O | cytosol | - | g.23344.CDS.556 or g.23344.CDS.82 or g.23344.CDS.683 or g.23344.CDS.322 | -
CYOR3: Cytochrome-c reductase (menaquinol 7: 3 protons) | 2 Ferricytochrome c [cytosol] + H+ [cytosol] + Menaquinol 7 [cytosol] <=> 2 Ferrocytochrome C [cytosol] + 3 H+ [extracellular space] + Menaquinone 7 [cytosol] | several | - | g.23344.CDS.4431 and g.23344.CDS.4632 and g.23344.CDS.4626 | -
CYOO3: cytochrome-c oxidase (H+/e- = 2) | 2 Ferrocytochrome C [cytosol] + 6 H+ [cytosol] + 0.5 O2 [cytosol] => 2 Ferricytochrome c [cytosol] + H2O [cytosol] + 4 H+ [extracellular space] | several | 1.9.3.1 | g.23344.CDS.322 and g.23344.CDS.82 and g.23344.CDS.556 and g.23344.CDS.683 | -